One subsystem of Phascolarctobacterium succinatutens YIT 12067 (petemeng/metagenomics-best-practices), a genome-scale metabolic model of Phascolarctobacterium succinatutens YIT 12067: 4 reactions and 4 genes.
The model file names no subsystems; reactions are grouped by the subsystem or pathway that their identifiers have in BiGG, VMH, KEGG or MetaCyc, so a group may be only a fragment of its pathway.

reaction | equation | compartment | EC | gene rule | PMID
NAD Synthase (Glutamine-Hydrolysing) | ATP + Deamino-NAD+ + L-glutamine + H2O → AMP + L-glutamate + H+ + NAD+ + Diphosphate | cytosol | 6.3.5.1 | 626939.3.peg.1619 | -
Nicotinate D-Ribonucleotide Phosphohydrolase | H2O + Nicotinate D-ribonucleotide → Nicotinate D-ribonucleoside + phosphate | cytosol | 3.1.3.-, 3.1.3.5 | 626939.3.peg.1032 and 626939.3.peg.161 | -
nucleotide phosphatase | H+ + Nicotinate + alpha-D-Ribose 1-phosphate ⇌ Nicotinate D-ribonucleoside + phosphate | cytosol | 2.4.2.1 | 626939.3.peg.1335 | -
Purine-Nucleoside Phosphorylase | phosphate + N-Ribosylnicotinamide ⇌ H+ + Nicotinamide + alpha-D-Ribose 1-phosphate | cytosol | 2.4.2.-, 2.4.2.1 | 626939.3.peg.1335 | -

Subsystem: NAD Metabolism